One subsystem of EMBL GEMs Eremococcus coleocola DSM 15696, a genome-scale metabolic model of Eremococcus coleocola DSM 15696: 4 reactions and 3 genes.
The model file names no subsystems; reactions are grouped by the subsystem or pathway that their identifiers have in BiGG, VMH, KEGG or MetaCyc, so a group may be only a fragment of its pathway.

- H2O + NMN → Phosphate + N Ribosylnicotinamide C11H15N2O5 in the cytosol. Nicotinamide ribonucleotide phosphohydrolase (EC 3.1.3.5), encoded by WP_006419035.1.
- Phosphate + N Ribosylnicotinamide C11H15N2O5 ⇌ H+ + Nicotinamide + Alpha-D-Ribose 1-phosphate in the cytosol. Purine nucleoside phosphorylase (EC 2.4.2.1), encoded by WP_028124631.1 or WP_028125360.1.
- H+ + Nicotinate + Alpha-D-Ribose 1-phosphate → Phosphate + Nicotinate D-ribonucleoside in the cytosol. Nucleotide phosphatase (EC 2.4.2.1), no gene assigned.
- ATP + Nicotinate D-ribonucleoside → ADP + H+ + Nicotinate D-ribonucleotide in the cytosol. Nicotinate D-ribonucleotide synthase (ATP) (EC 2.7.1.173), encoded by WP_006419035.1.

Subsystem: NAD Metabolism